Glycerolipid metabolism in an organism or community that the file does not name
Subsystem of gapfilled_cpd00017_c0 (C-CoMP-STC/GEM-mit1002), a genome-scale metabolic model of an organism or community that the file does not name. It holds 5 reactions and 8 genes.
The model file names no subsystems; reactions are grouped by the subsystem or pathway that their identifiers have in BiGG, VMH, KEGG or MetaCyc, so a group may be only a fragment of its pathway.

- ATP + Glycerol → ADP + H+ + Glycerol-3-phosphate in the cytosol. ATP:glycerol 3-phosphotransferase (EC 2.7.1.30), encoded by 191.
- NAD + Glycerol ⇌ NADH + H+ + D-Glyceraldehyde in the cytosol. Glycerol:NAD+ oxidoreductase (EC 1.1.1.-, 1.1.1.1, 1.1.1.21), encoded by 616 or 1394 or 3149 or 358 or 1446.
- H2O + NAD + D-Glyceraldehyde → NADH + 2 H+ + Glycerate in the cytosol. D-Glyceraldehyde:NAD+ oxidoreductase (EC 1.2.1.3), encoded by 517 or 3212.
- NAD + 1,3-Propanediol ⇌ NADH + H+ + 3-Hydroxypropanal in the cytosol. propane-1,3-diol:NAD+ 1-oxidoreductase (EC 1.1.1.202), no gene assigned.
- NAD + Glycerol ⇌ NADH + H+ + Glycerone in the cytosol. glycerol:NAD+ 2-oxidoreductase (EC 1.1.1.6), no gene assigned.

Genes: 191, 616, 1394, 3149, 358, 1446, 517, 3212